Glycerophospholipid metabolism in Yarrowia lipolytica
Subsystem of v4.1.2 (Halion1/dFBA-Y.lipo), a genome-scale metabolic model of Yarrowia lipolytica. It holds 46 reactions and 30 genes.

1. CDP-diacylglycerol synthase (y000258), EC 2.7.7.41
   CTP + H+ + phosphatidate ⇌ diphosphate + CDP-diacylglycerol  (mitochondrial membrane)
   Genes: YALI0E14443g
   Note: Reaction included due to bidirectional BLAST with S. cerevisiae gene, collapsed lipid metabolism

2. cardiolipin synthase (y000251), EC 2.7.8.-
   CDP-diacylglycerol + phosphatidylglycerol → H+ + CMP + cardiolipin  (mitochondrial membrane)
   Genes: YALI0F23837g
   Note: Reaction included due to bidirectional BLAST with S. cerevisiae gene, collapsed lipid metabolism

3. CL phospholipase (y102584), EC 3.5.1.-
   H2O + cardiolipin → H+ + monolysocardiolipin + fatty acid  (mitochondrial membrane)
   Genes: YALI0D17842g
   Evidence: PMID 22345606
   Note: Reaction included due to bidirectional BLAST with S. cerevisiae gene, collapsed lipid metabolism

4. MLCL:PC acyltransferase (y102620), EC 2.3.1.23
   phosphatidylcholine + monolysocardiolipin ⇌ cardiolipin + 1-acylglycerophosphocholine  (mitochondrial membrane)
   Genes: YALI0C14036g
   Evidence: PMID 22345606
   Note: Reaction included due to bidirectional BLAST with S. cerevisiae gene, collapsed lipid metabolism

5. phosphatidylglycerolphosphate synthase (y000860), EC 2.7.8.5
   glycerol 3-phosphate + CDP-diacylglycerol → H+ + CMP + 3-(3-sn-phosphatidyl)-sn-glycerol 1-phosphate  (mitochondrial membrane)
   Genes: YALI0E14102g
   Note: Reaction included due to bidirectional BLAST with S. cerevisiae gene, collapsed lipid metabolism

6. PGP phosphatase (y102542), EC 3.1.3.27
   H2O + 3-(3-sn-phosphatidyl)-sn-glycerol 1-phosphate → phosphate + phosphatidylglycerol  (mitochondrial membrane)
   Genes: YALI0A14157g
   Evidence: PMID 22345606
   Note: Reaction included due to bidirectional BLAST with S. cerevisiae gene, collapsed lipid metabolism

7. PG phospholipase C (y103098), EC 3.1.4.-
   H2O + phosphatidylglycerol → H+ + glycerol 3-phosphate + diglyceride  (mitochondrial membrane)
   Genes: YALI0F08217g
   Evidence: PMID 22345606
   Note: Reaction included due to bidirectional BLAST with S. cerevisiae gene, collapsed lipid metabolism

8. choline/ethanolaminephosphotransferase (y000275), EC 2.7.8.1
   CDP-ethanolamine + diglyceride → H+ + CMP + phosphatidylethanolamine  (endoplasmic reticulum membrane)
   Genes: YALI0C10989g
   Note: Reaction included due to bidirectional BLAST with S. cerevisiae gene, collapsed lipid metabolism

9. phosphatidylethanolamine methyltransferase (y000859), EC 2.1.1.17
   S-adenosyl-L-methionine + phosphatidylethanolamine → H+ + S-adenosyl-L-homocysteine + phosphatidyl-N-methylethanolamine  (endoplasmic reticulum membrane)
   Genes: YALI0E06061g or YALI0E12441g
   Note: Reaction included due to bidirectional BLAST with S. cerevisiae gene, collapsed lipid metabolism

10. phospholipid methyltransferase (y000901), EC 2.1.1.71
   S-adenosyl-L-methionine + phosphatidyl-N-methylethanolamine → H+ + S-adenosyl-L-homocysteine + phosphatidyl-N,N-dimethylethanolamine  (endoplasmic reticulum membrane)
   Genes: YALI0E12441g
   Note: Reaction included due to bidirectional BLAST with S. cerevisiae gene, collapsed lipid metabolism

11. phospholipid methyltransferase (y000900), EC 2.1.1.71
   S-adenosyl-L-methionine + phosphatidyl-N,N-dimethylethanolamine → H+ + S-adenosyl-L-homocysteine + phosphatidylcholine  (endoplasmic reticulum membrane)
   Genes: YALI0E12441g
   Note: Reaction included due to bidirectional BLAST with S. cerevisiae gene, collapsed lipid metabolism

12. PC phospholipase B (y103022), EC 3.1.1.5
   H2O + phosphatidylcholine → H+ + 1-acylglycerophosphocholine + fatty acid  (endoplasmic reticulum membrane)
   Genes: YALI0B11044g
   Evidence: PMID 22345606
   Note: Reaction included due to bidirectional BLAST with S. cerevisiae gene, collapsed lipid metabolism

13. LPC phospholipase B (y103030), EC 3.1.1.5
   H2O + 1-acylglycerophosphocholine → H+ + sn-glycero-3-phosphocholine + fatty acid  (endoplasmic reticulum membrane)
   Genes: YALI0B11044g
   Evidence: PMID 22345606
   Note: Reaction included due to bidirectional BLAST with S. cerevisiae gene, collapsed lipid metabolism

14. cholinephosphotransferase (y000277), EC 2.7.8.2
   CDP-choline + diglyceride → H+ + CMP + phosphatidylcholine  (endoplasmic reticulum membrane)
   Genes: YALI0C10989g
   Note: Reaction included due to bidirectional BLAST with S. cerevisiae gene, collapsed lipid metabolism

15. ethanolamine kinase (y000368), EC 2.7.1.32, 2.7.1.82
   ATP + ethanolamine → ADP + H+ + O-phosphoethanolamine  (cytoplasm)
   Genes: YALI0E16907g
   Evidence: PMID 9506987
   KEGG R01468
   Note: Reaction included due to orthology with S. cerevisiae gene, added by getModelFromHomology

16. phosphoethanolamine cytidyltransferase (y000885), EC 2.7.7.14
   CTP + H+ + O-phosphoethanolamine → CDP-ethanolamine + diphosphate  (cytoplasm)
   Genes: YALI0C06303g
   KEGG R02038
   Note: Reaction included due to orthology with S. cerevisiae gene, added by getModelFromHomology

17. glycerol-3-phosphate dehydrogenase (NAD) (y000491), EC 1.1.1.8
   dihydroxyacetone phosphate + H+ + NADH → glycerol 3-phosphate + NAD  (cytoplasm)
   Genes: YALI0B02948g
   Evidence: PMID 8196651
   KEGG R00842
   Note: Reaction included due to orthology and bidirectional BLAST with S. cerevisiae gene, added by getModelFromHomology

18. glycerol-3-phosphate/dihydroxyacetone phosphate acyltransferase (y000493), EC 2.3.1.42
   dihydroxyacetone phosphate + acyl-CoA → coenzyme A + acylglycerone phosphate  (endoplasmic reticulum membrane)
   Genes: YALI0C00209g
   Note: Reaction included due to bidirectional BLAST with S. cerevisiae gene, collapsed lipid metabolism

19. glycerol-3-phosphate/dihydroxyacetone phosphate acyltransferase (y000494), EC 2.3.1.42
   dihydroxyacetone phosphate + acyl-CoA → coenzyme A + acylglycerone phosphate  (lipid particle)
   Genes: YALI0C00209g
   Note: Reaction included due to bidirectional BLAST with S. cerevisiae gene, collapsed lipid metabolism

20. acyldihydroxyacetonephosphate reductase (y200009)
   H+ + NADPH + acylglycerone phosphate ⇌ NADP(+) + 1-acyl-sn-glycerol 3-phosphate  (lipid particle)
   Note: Reaction curated by previous model reconstruction (iNL895, iYL619_PCP, etc.)

21. glycerol-3-phosphate/dihydroxyacetone phosphate acyltransferase (y000495), EC 2.3.1.15
   glycerol 3-phosphate + acyl-CoA → coenzyme A + 1-acyl-sn-glycerol 3-phosphate  (endoplasmic reticulum membrane)
   Genes: YALI0C00209g
   Note: Reaction included due to bidirectional BLAST with S. cerevisiae gene, collapsed lipid metabolism

22. glycerophosphodiester phosphodiesterase (glycerophosphocholine) (y000497), EC 3.1.4.46
   H2O + sn-glycero-3-phosphocholine → choline + glycerol 3-phosphate + H+  (cytoplasm)
   Genes: YALI0E32791g
   Evidence: PMID 16141200
   KEGG R01030
   Note: Reaction included due to orthology with S. cerevisiae gene, added by getModelFromHomology

23. choline kinase (y000273), EC 2.7.1.32
   ATP + choline → ADP + choline phosphate + H+  (cytoplasm)
   Genes: YALI0E16907g
   Evidence: PMID 10329685
   KEGG R01021
   Note: Reaction included due to orthology with S. cerevisiae gene, added by getModelFromHomology

24. choline phosphate cytididyltransferase (y000274), EC 2.7.7.15
   choline phosphate + CTP + H+ → CDP-choline + diphosphate  (cytoplasm)
   Genes: YALI0D18271g
   KEGG R01890
   Note: Reaction included due to orthology and bidirectional BLAST with S. cerevisiae gene, added by getModelFromHomology

25. phosphatidylserine decarboxylase (y000877), EC 4.1.1.65
   H+ + phosphatidyl-L-serine → carbon dioxide + phosphatidylethanolamine  (mitochondrial membrane)
   Genes: YALI0D21604g
   Note: Reaction included due to bidirectional BLAST with S. cerevisiae gene, collapsed lipid metabolism

26. phosphatidylserine decarboxylase (y000878), EC 4.1.1.65
   H+ + phosphatidyl-L-serine → carbon dioxide + phosphatidylethanolamine  (Golgi membrane)
   Genes: YALI0D03480g
   Note: Reaction included due to bidirectional BLAST with S. cerevisiae gene, collapsed lipid metabolism

27. phosphatidylserine decarboxylase (y000879), EC 4.1.1.65
   H+ + phosphatidyl-L-serine → carbon dioxide + phosphatidylethanolamine  (vacuolar membrane)
   Genes: YALI0D03480g
   Note: Reaction included due to bidirectional BLAST with S. cerevisiae gene, collapsed lipid metabolism

28. phospholipase D (y000899)
   H2O + phosphatidylcholine → choline + H+ + phosphatidate  (cell envelope)
   Genes: YALI0E18898g
   Note: Reaction included due to bidirectional BLAST with S. cerevisiae gene, collapsed lipid metabolism

29. DAG kinase (y102512), EC 2.7.1.174
   CTP + diglyceride → H+ + CDP + phosphatidate  (endoplasmic reticulum membrane)
   Genes: YALI0F19052g
   Evidence: PMID 22345606
   Note: Reaction included due to bidirectional BLAST with S. cerevisiae gene, collapsed lipid metabolism

30. CDP-diacylglycerol synthase (y000257), EC 2.7.7.41
   H+ + CTP + phosphatidate ⇌ diphosphate + CDP-diacylglycerol  (endoplasmic reticulum membrane)
   Genes: YALI0E14443g
   Note: Reaction included due to bidirectional BLAST with S. cerevisiae gene, collapsed lipid metabolism

31. phosphatidylinositol synthase (y000875), EC 2.7.8.11
   myo-inositol + CDP-diacylglycerol → H+ + CMP + 1-phosphatidyl-1D-myo-inositol  (endoplasmic reticulum membrane)
   Genes: YALI0F20328g
   Note: Reaction included due to bidirectional BLAST with S. cerevisiae gene, collapsed lipid metabolism

32. PS synthase (y000880), EC 2.7.8.8
   L-serine + CDP-diacylglycerol → H+ + CMP + phosphatidyl-L-serine  (endoplasmic reticulum membrane)
   Genes: YALI0D08514g
   Note: Reaction included due to bidirectional BLAST with S. cerevisiae gene, collapsed lipid metabolism

33. PC phospholipase B (y103034), EC 3.1.1.5
   H2O + phosphatidylcholine → H+ + 1-acylglycerophosphocholine + fatty acid  (cell envelope)
   Genes: YALI0E16060g or YALI0D08206g or YALI0B01771g or YALI0E22462g
   Evidence: PMID 22345606
   Note: Reaction included due to bidirectional BLAST with S. cerevisiae gene, collapsed lipid metabolism

34. LPC phospholipase B (y103042), EC 3.1.1.5
   H2O + 1-acylglycerophosphocholine → H+ + sn-glycero-3-phosphocholine + fatty acid  (cell envelope)
   Genes: YALI0E16060g or YALI0D08206g or YALI0B01771g or YALI0E22462g
   Evidence: PMID 22345606
   Note: Reaction included due to bidirectional BLAST with S. cerevisiae gene, collapsed lipid metabolism

35. PE phospholipase B (y103046), EC 3.1.1.5
   H2O + phosphatidylethanolamine → H+ + fatty acid + 1-acylglycerophosphoethanolamine  (cell envelope)
   Genes: YALI0E16060g or YALI0D08206g or YALI0B01771g or YALI0E22462g
   Evidence: PMID 22345606
   Note: Reaction included due to bidirectional BLAST with S. cerevisiae gene, collapsed lipid metabolism

36. LPE phospholipase B (y103054), EC 3.1.1.5
   H2O + 1-acylglycerophosphoethanolamine → H+ + sn-glycero-3-phosphoethanolamine + fatty acid  (cell envelope)
   Genes: YALI0E16060g or YALI0D08206g or YALI0B01771g or YALI0E22462g
   Evidence: PMID 22345606
   Note: Reaction included due to bidirectional BLAST with S. cerevisiae gene, collapsed lipid metabolism

37. PS phospholipase B (y103058), EC 3.1.1.5
   H2O + phosphatidyl-L-serine → H+ + fatty acid + 1-acylglycerophosphoserine  (cell envelope)
   Genes: YALI0E16060g or YALI0D08206g or YALI0B01771g or YALI0E22462g
   Evidence: PMID 22345606
   Note: Reaction included due to bidirectional BLAST with S. cerevisiae gene, collapsed lipid metabolism

38. LPS phospholipase B (y103066), EC 3.1.1.5
   H2O + 1-acylglycerophosphoserine → H+ + sn-glycero-3-phosphoserine + fatty acid  (cell envelope)
   Genes: YALI0E16060g or YALI0D08206g or YALI0B01771g or YALI0E22462g
   Evidence: PMID 22345606
   Note: Reaction included due to bidirectional BLAST with S. cerevisiae gene, collapsed lipid metabolism

39. PI phospholipase B (y103070), EC 3.1.1.5
   H2O + 1-phosphatidyl-1D-myo-inositol → H+ + fatty acid + 1-acylglycerophosphoinositol  (cell envelope)
   Genes: YALI0E16060g or YALI0D08206g or YALI0B01771g or YALI0E22462g
   Evidence: PMID 22345606
   Note: Reaction included due to bidirectional BLAST with S. cerevisiae gene, collapsed lipid metabolism

40. LPI phospholipase B (y103078), EC 3.1.1.5
   H2O + 1-acylglycerophosphoinositol → H+ + 1-(sn-glycero-3-phospho)-1D-myo-inositol + fatty acid  (cell envelope)
   Genes: YALI0E16060g or YALI0D08206g or YALI0B01771g or YALI0E22462g
   Evidence: PMID 22345606
   Note: Reaction included due to bidirectional BLAST with S. cerevisiae gene, collapsed lipid metabolism

41. DGPP phosphatase (y103224), EC 3.1.3.4, 3.1.3.81
   H2O + 1,2-diacylglycerol 3-diphosphate → phosphate + H+ + phosphatidate  (vacuolar membrane)
   Genes: YALI0B14531g
   Evidence: PMID 22345606
   Note: Reaction included due to bidirectional BLAST with S. cerevisiae gene, collapsed lipid metabolism

42. lysoPA phosphatase, vacuolar membrane (y103244), EC 3.1.3.4, 3.1.3.81
   H2O + 1-acyl-sn-glycerol 3-phosphate → phosphate + 1-monoglyceride  (vacuolar membrane)
   Genes: YALI0B14531g
   Evidence: PMID 22345606
   Note: Reaction included due to bidirectional BLAST with S. cerevisiae gene, collapsed lipid metabolism

43. PC phospholipase A2, lipid particle (y103316), EC 3.1.1.3
   H2O + phosphatidylcholine → H+ + fatty acid + 1-acylglycerophosphocholine  (lipid particle)
   Genes: YALI0F10010g
   Evidence: PMID 22345606
   Note: Reaction included due to bidirectional BLAST with S. cerevisiae gene, collapsed lipid metabolism

44. PE phospholipase A2, lipid particle (y103324), EC 3.1.1.3
   H2O + phosphatidylethanolamine → H+ + fatty acid + 1-acylglycerophosphoethanolamine  (lipid particle)
   Genes: YALI0F10010g
   Evidence: PMID 22345606
   Note: Reaction included due to bidirectional BLAST with S. cerevisiae gene, collapsed lipid metabolism

45. glycerol-3-phosphate dehydrogenase (fad) (y000490), EC 1.1.5.3
   FAD + glycerol 3-phosphate → dihydroxyacetone phosphate + FADH2  (mitochondrion)
   Genes: YALI0B13970g
   KEGG R00848
   Note: Reaction included due to orthology and bidirectional BLAST with S. cerevisiae gene, added by getModelFromHomology

46. glycerol-3-phosphate dehydrogenase (NAD) (y000492), EC 1.1.1.8
   dihydroxyacetone phosphate + H+ + NADH → glycerol 3-phosphate + NAD  (mitochondrion)
   Genes: YALI0B02948g
   KEGG R00842
   Note: Reaction included due to orthology and bidirectional BLAST with S. cerevisiae gene, added by getModelFromHomology

Genes: YALI0F23837g, YALI0E14443g, YALI0E16907g, YALI0D18271g, YALI0C10989g, YALI0B13970g, YALI0B02948g, YALI0C00209g, YALI0E32791g, YALI0E06061g, YALI0E12441g, YALI0E14102g, YALI0F20328g, YALI0D21604g, YALI0D03480g, YALI0D08514g, YALI0C06303g, YALI0E18898g, YALI0F19052g, YALI0A14157g, YALI0D17842g, YALI0C14036g, YALI0B11044g, YALI0E16060g, YALI0D08206g, YALI0B01771g, YALI0E22462g, YALI0F08217g, YALI0B14531g, YALI0F10010g